Murein Recycling in an organism or community that the file does not name
Subsystem of SRR9220393.asm1 (Gibbons-Lab/2021_microbiome_course_data), a genome-scale metabolic model of an organism or community that the file does not name. It holds 38 reactions and 46 genes.
The model file names no subsystems; reactions are grouped by the subsystem or pathway that their identifiers have in BiGG, VMH, KEGG or MetaCyc, so a group may be only a fragment of its pathway.

reaction | equation | compartment | EC | gene rule | PMID
ALAALAD: D-alanine-D-alanine dipeptidase | D-Alanyl-D-alanine + H2O -> 2 D-Alanine | cytosol | 3.4.13.22 | k141_197_33 | -
MDDEP2pp: Murein D,D-endopeptidase (murein3px4p) (periplasm) | H2O + Two disacharide linked murein units, tripeptide crosslinked tetrapeptide (A2pm->D-ala) (middle of chain) -> Two linked disacharide tetrapeptide and tripeptide murein units (uncrosslinked, middle of chain) | periplasm | - | k141_101_143 or k141_102_164 or k141_195_14 or k141_197_27 or k141_210_40 or k141_48_19 or k141_68_41 | -
MLTGY2pp: Murein lytic transglycosylase (murein4p3p) (periplasm) | Two linked disacharide tetrapeptide and tripeptide murein units (uncrosslinked, middle of chain) -> N-Acetyl-D-glucosamine(anhydrous)N-Acetylmuramyl-tripeptide + N-Acetyl-D-glucosamine(anhydrous)N-Acetylmuramyl-tetrapeptide | periplasm | - | k141_138_19 or k141_15_27 or k141_187_87 or k141_199_48 or k141_218_63 or k141_227_39 or k141_61_40 or k141_9_39 | -
AGM3PApp: N-Acetyl-D-glucosamine(anhydrous)N-Acetylmuramyl-tripeptide amidase (periplasm) | N-Acetyl-D-glucosamine(anhydrous)N-Acetylmuramyl-tripeptide + H2O -> L-alanine-D-glutamate-meso-2,6-diaminoheptanedioate + N-Acetyl-D-glucosamine(anhydrous)N-Acetylmuramic acid | periplasm | - | k141_180_9 or k141_218_57 or k141_239_32 or k141_38_35 | -
3PEPTabcpp: Tripeptide (LalaDgluMdap) transport via ABC system (periplasm) | L-alanine-D-glutamate-meso-2,6-diaminoheptanedioate [periplasm] + ATP [cytosol] + H2O [cytosol] -> L-alanine-D-glutamate-meso-2,6-diaminoheptanedioate [cytosol] + ADP [cytosol] + H+ [cytosol] + Phosphate [cytosol] | several | - | k141_195_10 or k141_195_11 or k141_195_12 or k141_195_9 or (k141_195_10 and k141_195_11 and k141_195_12 and k141_195_9) or (k141_249_73 and k141_92_6 and k141_92_7 and k141_92_8 and k141_92_9) or (k141_92_10 and k141_92_6 and k141_92_7 and k141_92_8 and k141_92_9) | -
LADGMDH: L-alanyl-gamma-D-glutamyl-meso-diaminopimelate hydrolase | L-alanine-D-glutamate-meso-2,6-diaminoheptanedioate + H2O -> Meso-2,6-Diaminoheptanedioate + L-alanine-D-glutamate | cytosol | - | k141_249_72 | -
ALAGLUE: L-alanyl-gamma-glutamate epimerase | L-alanine-D-glutamate <-> L-alanine-L-glutamate | cytosol | 5.1.1.20 | k141_249_71 | -
LALGP: L-alanyl-gamma-L-glutamate peptidase | L-alanine-L-glutamate + H2O -> L-Alanine + L-Glutamate | cytosol | 3.4.13.18 | k141_13_9 or k141_14_24 or k141_187_24 | -
UM3PL: UDP-N-acetylmuramate:L-alanyl-gamma-D-glutamyl-meso-diaminopimelate ligase | L-alanine-D-glutamate-meso-2,6-diaminoheptanedioate + ATP + UDP-N-acetylmuramate -> ADP + H+ + Phosphate + UDP-N-acetylmuramoyl-L-alanyl-D-gamma-glutamyl-meso-2,6-diaminopimelate | cytosol | - | k141_179_19 | -
AGMt2pp: GlcNAc-anhMurNAc transport in via proton symport (periplasm) | N-Acetyl-D-glucosamine(anhydrous)N-Acetylmuramic acid [periplasm] + H+ [periplasm] -> N-Acetyl-D-glucosamine(anhydrous)N-Acetylmuramic acid [cytosol] + H+ [cytosol] | several | - | k141_220_11 | -
AGMH: N-Acetyl-D-glucosamine(anhydrous)N-Acetylmuramyl beta -1,4-N-acetylglucosaminidase | N-Acetyl-D-glucosamine(anhydrous)N-Acetylmuramic acid + H2O -> N-Acetyl-D-glucosamine + 1,6-anhydrous-N-Acetylmuramate | cytosol | - | k141_199_38 or k141_204_13 | -
ACGAMK: N-acetylglucosamine kinase | N-Acetyl-D-glucosamine + ATP -> N-Acetyl-D-glucosamine 6-phosphate + ADP + H+ | cytosol | 2.7.1.59 | k141_199_26 | -
ANHMK: 1,6-anhydrous-N-Acetylmuramate kinase | 1,6-anhydrous-N-Acetylmuramate + ATP + H2O -> N-acetylmuramate 6-phosphate + ADP + H+ | cytosol | - | k141_210_55 or k141_210_56 | -
AGM3Pt2pp: GlcNAc-anhMurNAc tripeptide transport in via proton symport (periplasm) | N-Acetyl-D-glucosamine(anhydrous)N-Acetylmuramyl-tripeptide [periplasm] + H+ [periplasm] -> N-Acetyl-D-glucosamine(anhydrous)N-Acetylmuramyl-tripeptide [cytosol] + H+ [cytosol] | several | - | k141_220_11 | -
AGM3PA: N-Acetyl-D-glucosamine(anhydrous)N-Acetylmuramyl-tripeptide amidase | N-Acetyl-D-glucosamine(anhydrous)N-Acetylmuramyl-tripeptide + H2O -> L-alanine-D-glutamate-meso-2,6-diaminoheptanedioate + N-Acetyl-D-glucosamine(anhydrous)N-Acetylmuramic acid | cytosol | - | k141_218_57 or k141_259_4 | -
AGM3PH: N-Acetyl-D-glucosamine(anhydrous)N-Acetylmuramyl-tripeptide beta -1,4-N-acetylglucosaminidase | N-Acetyl-D-glucosamine(anhydrous)N-Acetylmuramyl-tripeptide + H2O -> N-Acetyl-D-glucosamine + 1,6-anhydrous-N-Acetylmuramyl-tripeptide | cytosol | - | k141_199_38 or k141_204_13 | -
AM3PA: Anhydrous-N-Acetylmuramyl-tripeptide amidase | 1,6-anhydrous-N-Acetylmuramyl-tripeptide + H2O -> L-alanine-D-glutamate-meso-2,6-diaminoheptanedioate + 1,6-anhydrous-N-Acetylmuramate | cytosol | - | k141_218_57 or k141_259_4 | -
AGM4PApp: N-Acetyl-D-glucosamine(anhydrous)N-Acetylmuramyl-tetrapeptide amidase (periplasm) | N-Acetyl-D-glucosamine(anhydrous)N-Acetylmuramyl-tetrapeptide + H2O -> L-alanine-D-glutamate-meso-2,6-diaminoheptanedioate-D-alanine + N-Acetyl-D-glucosamine(anhydrous)N-Acetylmuramic acid | periplasm | - | k141_180_9 or k141_218_57 or k141_239_32 or k141_38_35 | -
4PCPpp: Tetrapeptide L,D-carboxypeptidase (periplasm) | L-alanine-D-glutamate-meso-2,6-diaminoheptanedioate-D-alanine + H2O -> L-alanine-D-glutamate-meso-2,6-diaminoheptanedioate + D-Alanine | periplasm | - | k141_195_14 | -
4PEPTabcpp: Tetrapeptide (LalaDgluMdapDala) transport via ABC system (periplasm) | L-alanine-D-glutamate-meso-2,6-diaminoheptanedioate-D-alanine [periplasm] + ATP [cytosol] + H2O [cytosol] -> L-alanine-D-glutamate-meso-2,6-diaminoheptanedioate-D-alanine [cytosol] + ADP [cytosol] + H+ [cytosol] + Phosphate [cytosol] | several | - | k141_195_10 or k141_195_11 or k141_195_12 or k141_195_9 or (k141_195_10 and k141_195_11 and k141_195_12 and k141_195_9) or (k141_92_6 and k141_92_7 and k141_92_8 and k141_92_9) or (k141_92_10 and k141_92_6 and k141_92_7 and k141_92_8 and k141_92_9) | -
4PCP: Tetrapeptide L,D-carboxypeptidase | L-alanine-D-glutamate-meso-2,6-diaminoheptanedioate-D-alanine + H2O -> L-alanine-D-glutamate-meso-2,6-diaminoheptanedioate + D-Alanine | cytosol | - | k141_15_26 | -
UM4PL: UDP-N-acetylmuramate:L-alanyl-gamma-D-glutamyl-meso-diaminopimelate-D-alanine ligase | L-alanine-D-glutamate-meso-2,6-diaminoheptanedioate-D-alanine + ATP + UDP-N-acetylmuramate -> ADP + H+ + Phosphate + UDP-N-acetylmuramoyl-L-alanyl-D-gamma-glutamyl-meso-2,6-diaminopimelate-D-alanine | cytosol | - | k141_179_19 | -
UM4PCP: UDP-N-acetylmuramoyl-L-alanyl-D-gamma-glutamyl-meso-2,6-diaminopimelate-D-alanine L,D-carboxypeptidase | H2O + UDP-N-acetylmuramoyl-L-alanyl-D-gamma-glutamyl-meso-2,6-diaminopimelate-D-alanine -> D-Alanine + UDP-N-acetylmuramoyl-L-alanyl-D-gamma-glutamyl-meso-2,6-diaminopimelate | cytosol | - | k141_15_26 | -
AGM4PCPpp: N-Acetyl-D-glucosamine(anhydrous)N-Acetylmuramyl-tetrapeptide L,D-carboxypeptidase (periplasmic) | N-Acetyl-D-glucosamine(anhydrous)N-Acetylmuramyl-tetrapeptide + H2O -> D-Alanine + N-Acetyl-D-glucosamine(anhydrous)N-Acetylmuramyl-tripeptide | periplasm | - | k141_195_14 | -
AGM4Pt2pp: GlcNAc-anhMurNAc tetrapeptide transport in via proton symport (periplasm) | N-Acetyl-D-glucosamine(anhydrous)N-Acetylmuramyl-tetrapeptide [periplasm] + H+ [periplasm] -> N-Acetyl-D-glucosamine(anhydrous)N-Acetylmuramyl-tetrapeptide [cytosol] + H+ [cytosol] | several | - | k141_220_11 | -
AGM4PA: N-Acetyl-D-glucosamine(anhydrous)N-Acetylmuramyl-tetrapeptide amidase | N-Acetyl-D-glucosamine(anhydrous)N-Acetylmuramyl-tetrapeptide + H2O -> L-alanine-D-glutamate-meso-2,6-diaminoheptanedioate-D-alanine + N-Acetyl-D-glucosamine(anhydrous)N-Acetylmuramic acid | cytosol | - | k141_218_57 or k141_259_4 | -
AGM4PCP: N-Acetyl-D-glucosamine(anhydrous)N-Acetylmuramyl-tetrapeptide L,D-carboxypeptidase | N-Acetyl-D-glucosamine(anhydrous)N-Acetylmuramyl-tetrapeptide + H2O -> D-Alanine + N-Acetyl-D-glucosamine(anhydrous)N-Acetylmuramyl-tripeptide | cytosol | - | k141_15_26 | -
AGM4PH: N-Acetyl-D-glucosamine(anhydrous)N-Acetylmuramyl-tetrapeptide beta -1,4-N-acetylglucosaminidase | N-Acetyl-D-glucosamine(anhydrous)N-Acetylmuramyl-tetrapeptide + H2O -> N-Acetyl-D-glucosamine + 1,6-anhydrous-N-Acetylmuramyl-tetrapeptide | cytosol | - | k141_199_38 or k141_204_13 | -
AM4PA: Anhydrous-N-Acetylmuramyl-tetrapeptide amidase | 1,6-anhydrous-N-Acetylmuramyl-tetrapeptide + H2O -> L-alanine-D-glutamate-meso-2,6-diaminoheptanedioate-D-alanine + 1,6-anhydrous-N-Acetylmuramate | cytosol | - | k141_218_57 or k141_259_4 | -
AM4PCP: Anhydrous-N-Acetylmuramyl-tetrapeptide L,D-carboxypeptidase | 1,6-anhydrous-N-Acetylmuramyl-tetrapeptide + H2O -> D-Alanine + 1,6-anhydrous-N-Acetylmuramyl-tripeptide | cytosol | - | k141_15_26 | -
MDDEP3pp: Murein D,D-endopeptidase (murein5px4p) (periplasm) | H2O + Two disacharide linked murein units, pentapeptide crosslinked tetrapeptide (A2pm->D-ala) (middle of chain) -> Two linked disacharide pentapeptide and tetrapeptide murein units (uncrosslinked, middle of chain) | periplasm | - | k141_101_143 or k141_102_164 or k141_195_14 or k141_197_27 or k141_210_40 or k141_48_19 or k141_68_41 | -
MDDEP4pp: Murein D,D-endopeptidase (murein4px4px4p) (periplasm) | H2O + Three disacharide linked murein units (tetrapeptide crosslinked tetrapeptide (A2pm->D-ala) & tetrapeptide corsslinked tetrapeptide (A2pm->D-ala)) (middle of chain) -> Three disacharide linked murein units (tetrapeptide crosslinked tetrapeptide (A2pm->D-ala), one uncrosslinked tetrapaptide) (middle of chain) | periplasm | - | k141_101_143 or k141_102_164 or k141_195_14 or k141_197_27 or k141_210_40 or k141_48_19 or k141_68_41 | -
MLTGY4pp: Murein lytic transglycosylase (murein4px4p4p) (periplasm) | Three disacharide linked murein units (tetrapeptide crosslinked tetrapeptide (A2pm->D-ala), one uncrosslinked tetrapaptide) (middle of chain) -> N-Acetyl-D-glucosamine(anhydrous)N-Acetylmuramyl-tetrapeptide + Two disacharide linked murein units, tetrapeptide corsslinked tetrapeptide (A2pm->D-ala) (middle of chain) | periplasm | - | k141_138_19 or k141_15_27 or k141_187_87 or k141_199_48 or k141_218_63 or k141_227_39 or k141_61_40 or k141_9_39 | -
MDDEP1pp: Murein D,D-endopeptidase (murein4px4p) (periplasm) | H2O + Two disacharide linked murein units, tetrapeptide corsslinked tetrapeptide (A2pm->D-ala) (middle of chain) -> Two linked disacharide tetrapeptide murein units (uncrosslinked, middle of chain) | periplasm | - | k141_101_143 or k141_102_164 or k141_195_14 or k141_197_27 or k141_210_40 or k141_48_19 or k141_68_41 | -
MLTGY1pp: Murein lytic transglycosylase (murein4p4p) (periplasm) | Two linked disacharide tetrapeptide murein units (uncrosslinked, middle of chain) -> 2 N-Acetyl-D-glucosamine(anhydrous)N-Acetylmuramyl-tetrapeptide | periplasm | - | k141_138_19 or k141_15_27 or k141_187_87 or k141_199_48 or k141_218_63 or k141_227_39 or k141_61_40 or k141_9_39 | -
MLDEP1pp: Murein L,D-endopeptidase (murein3px3p) (periplasm) | H2O + Two disacharide linked murein units, tripeptide crosslinked tripeptide (A2pm->A2pm) (middle of chain) -> Two linked disacharide tripeptide murein units (uncrosslinked, middle of chain) | periplasm | - | k141_101_143 or k141_102_164 or k141_102_74 or k141_124_37 | -
MLTGY3pp: Murein lytic transglycosylase (murein3p3p) (periplasm) | Two linked disacharide tripeptide murein units (uncrosslinked, middle of chain) -> 2 N-Acetyl-D-glucosamine(anhydrous)N-Acetylmuramyl-tripeptide | periplasm | - | k141_138_19 or k141_15_27 or k141_187_87 or k141_199_48 or k141_218_63 or k141_227_39 or k141_61_40 or k141_9_39 | -
MLDEP2pp: Murein L,D-endopeptidase (murein5px3p) (periplasm) | H2O + Two disacharide linked murein units, pentapeptide corsslinked tripeptide (A2pm->A2pm) (middle of chain) -> Two linked disacharide pentapeptide and tripeptide murein units (uncrosslinked, middle of chain) | periplasm | - | k141_101_143 or k141_102_164 or k141_102_74 or k141_124_37 | -

Genes: k141_195_10, k141_195_11, k141_195_12, k141_195_9, k141_249_73, k141_92_6, k141_92_7, k141_92_8, k141_92_9, k141_92_10, k141_15_26, k141_195_14, k141_199_26, k141_218_57, k141_259_4, k141_180_9, k141_239_32, k141_38_35, k141_199_38, k141_204_13, k141_220_11, k141_197_33, k141_249_71, k141_210_55, k141_210_56, k141_249_72, k141_13_9, k141_14_24, k141_187_24, k141_101_143, k141_102_164, k141_197_27, k141_210_40, k141_48_19, k141_68_41, k141_102_74, k141_124_37, k141_138_19, k141_15_27, k141_187_87, k141_199_48, k141_218_63, k141_227_39, k141_61_40, k141_9_39, k141_179_19